lista-GEM (LabFisUFV/lista-GEM): Biosynthesis of antibiotics (part 1 of 2)
Organism: an organism or community that the file does not name
268 reactions and 200 genes.
The model file names no subsystems; reactions are grouped by the subsystem or pathway that their identifiers have in BiGG, VMH, KEGG or MetaCyc, so a group may be only a fragment of its pathway.

- D-erythrose 4-phosphate + H2O + phosphoenolpyruvate -> 7-phospho-2-dehydro-3-deoxy-D-arabino-heptonic acid + phosphate in the mitochondrion. 2-deoxy-D-arabino-heptulosonate 7-phosphate synthetase (EC 2.5.1.54), encoded by ODQ72126.1 or ODQ75752.1 or ODQ72126.1 or ODQ75752.1. Included by getModelFromHomology
- (2S)-2-isopropyl-3-oxosuccinate + H+ -> 4-methyl-2-oxopentanoate + carbon dioxide in the cytoplasm. 2-oxo-4-methyl-3-carboxypentanoate decarboxylation (EC 2.6.1.42), encoded by ODQ72828.1 or ODQ75243.1. Included by getModelFromHomology
- 4-methyl-2-oxopentanoate + H+ -> 3-methylbutanal + carbon dioxide in the cytoplasm. 4-methyl-2-oxopentanoate decarboxylase (EC 4.1.1.-), encoded by ODQ73413.1. Included by getModelFromHomology
- 3-methylbutanal + H+ + NADH -> isoamylol + NAD in the cytoplasm. aldehyde dehydrogenase (isoamyl alcohol, NAD) (EC 1.1.1.-, 1.1.1.1, 1.1.1.284), encoded by ODQ68773.1 or ODQ69736.1 or ODQ69736.1 or ODQ73546.1. Included by getModelFromHomology
- 3-methylbutanal + H+ + NADPH -> isoamylol + NADP(+) in the cytoplasm. aldehyde dehydrogenase (isoamyl alcohol, NADP) (EC 1.1.1.2), encoded by ODQ69668.1 or ODQ70217.1 or ODQ70557.1 or ODQ71050.1 or ODQ71243.1 or ODQ72826.1 or ODQ69668.1 or ODQ70217.1 or ODQ70557.1 or ODQ71050.1 or ODQ71243.1 or ODQ72826.1 or ODQ70217.1 or ODQ70557.1 or ODQ71050.1 or ODQ71243.1 or ODQ72826.1 or ODQ69668.1 or ODQ70217.1 or ODQ70557.1 or ODQ71050.1 or ODQ72826.1. Included by getModelFromHomology
- acetaldehyde + H2O + NADP(+) -> acetate + 2 H+ + NADPH in the cytoplasm. aldehyde dehydrogenase (acetaldehyde, NADP) (EC 1.2.1.4), encoded by ODQ69510.1 or ODQ70419.1 or ODQ72007.1 or ODQ73381.1 or ODQ75322.1 or ODQ69191.1 or ODQ69510.1 or ODQ70419.1 or ODQ72007.1 or ODQ73381.1 or ODQ75322.1 or ODQ69191.1 or ODQ69510.1 or ODQ70419.1 or ODQ72007.1 or ODQ73381.1 or ODQ75322.1. Included by getModelFromHomology
- acetate + ATP + coenzyme A -> acetyl-CoA + AMP + diphosphate in the cytoplasm. acetyl-CoA synthetase (EC 6.2.1.1), encoded by ODQ74542.1. Included by getModelFromHomology
- 2 acetyl-CoA -> acetoacetyl-CoA + coenzyme A in the cytoplasm. acetyl-CoA C-acetyltransferase (EC 2.3.1.9), encoded by ODQ70042.1 or ODQ73140.1 or ODQ74452.1 or ODQ76795.1. Included by getModelFromHomology
- acetoacetyl-CoA + acetyl-CoA + H2O -> 3-hydroxy-3-methylglutaryl-CoA + coenzyme A + H+ in the cytoplasm. hydroxymethylglutaryl CoA synthase (EC 2.3.3.10), encoded by ODQ73086.1. Included by getModelFromHomology
- 3-hydroxy-3-methylglutaryl-CoA + 2 H+ + 2 NADPH -> (R)-mevalonate + coenzyme A + 2 NADP(+) in the cytoplasm. hydroxymethylglutaryl CoA reductase (EC 1.1.1.34), encoded by ODQ70929.1. Included by getModelFromHomology
- (R)-mevalonate + ATP -> (R)-5-phosphomevalonic acid + ADP + H+ in the cytoplasm. mevalonate kinase (atp) (EC 2.7.1.36), encoded by ODQ69215.1 or ODQ70612.1 or ODQ72613.1. Included by getModelFromHomology
- (R)-5-phosphomevalonic acid + ATP -> (R)-5-diphosphomevalonic acid + ADP in the cytoplasm. phosphomevalonate kinase (EC 2.7.4.2), encoded by ODQ75405.1. Included by getModelFromHomology
- (R)-5-diphosphomevalonic acid + ATP -> ADP + carbon dioxide + isopentenyl diphosphate + phosphate in the cytoplasm. mevalonate pyrophoshate decarboxylase (EC 4.1.1.33), encoded by ODQ74834.1. Included by getModelFromHomology
- isopentenyl diphosphate + prenyl diphosphate(3-) -> diphosphate + geranyl diphosphate in the cytoplasm. dimethylallyltranstransferase (EC 2.5.1.1, 2.5.1.10), encoded by ODQ75043.1. Included by getModelFromHomology
- geranyl diphosphate + isopentenyl diphosphate -> farnesyl diphosphate + diphosphate in the cytoplasm. geranyltranstransferase (EC 2.5.1.1, 2.5.1.10), encoded by ODQ75043.1. Included by getModelFromHomology
- farnesyl diphosphate + isopentenyl diphosphate -> geranylgeranyl diphosphate + diphosphate in the cytoplasm. farnesyltranstransferase (EC 2.5.1.-, 2.5.1.1, 2.5.1.10, 2.5.1.29), encoded by ODQ75122.1. Included by getModelFromHomology
- 2 farnesyl diphosphate + H+ + NADPH -> 2 diphosphate + NADP(+) + squalene in the cytoplasm. squalene synthase (EC 2.5.1.21), encoded by ODQ75776.1. Included by getModelFromHomology
- H2O + indol-3-ylacetaldehyde + NADP(+) -> 2 H+ + indole-3-acetate + NADPH in the cytoplasm. aldehyde dehydrogenase (indole-3-acetaldehyde, NADP) (EC 1.2.1.4), encoded by ODQ69510.1 or ODQ70419.1 or ODQ72007.1 or ODQ73381.1 or ODQ75322.1 or ODQ69191.1 or ODQ69510.1 or ODQ70419.1 or ODQ72007.1 or ODQ73381.1 or ODQ75322.1 or ODQ69191.1 or ODQ69510.1 or ODQ70419.1 or ODQ72007.1 or ODQ73381.1 or ODQ75322.1. Included by getModelFromHomology
- NADP(+) + zymosterol intermediate 1c -> carbon dioxide + H+ + NADPH + zymosterol intermediate 2 in the cytoplasm. C-3 sterol dehydrogenase (EC 1.1.1.170), encoded by ODQ70337.1. Included by getModelFromHomology
- H+ + NADPH + zymosterol intermediate 2 -> NADP(+) + zymosterol in the cytoplasm. C-3 sterol keto reductase (zymosterol) (EC 1.1.1.270), encoded by ODQ69384.1 or ODQ71715.1. Included by getModelFromHomology
- D-glucose 6-phosphate + NADP(+) -> 6-O-phosphono-D-glucono-1,5-lactone + H+ + NADPH in the cytoplasm. glucose 6-phosphate dehydrogenase (EC 1.1.1.49), encoded by ODQ70167.1. Included by getModelFromHomology
- 6-O-phosphono-D-glucono-1,5-lactone + H2O -> 6-phospho-D-gluconate + H+ in the cytoplasm. 6-phosphogluconolactonase (EC 3.1.1.31), encoded by ODQ70392.1. Included by getModelFromHomology
- 6-phospho-D-gluconate + NADP(+) -> carbon dioxide + D-ribulose 5-phosphate + NADPH in the cytoplasm. phosphogluconate dehydrogenase (EC 1.1.1.44), encoded by ODQ75057.1. Included by getModelFromHomology
- D-ribulose 5-phosphate <-> ribose-5-phosphate in the cytoplasm. ribose-5-phosphate isomerase (EC 5.3.1.6), encoded by ODQ74236.1. Included by getModelFromHomology
- alpha-D-ribose 1-phosphate(2-) <-> ribose-5-phosphate in the cytoplasm. phosphopentomutase (EC 5.4.2.2, 5.4.2.7), encoded by ODQ73134.1 or ODQ72706.1. Included by getModelFromHomology
- ATP + ribose-5-phosphate -> AMP + H+ + PRPP in the cytoplasm. phosphoribosylpyrophosphate synthetase (EC 2.7.6.1), encoded by ODQ70135.1 or ODQ71930.1 or ODQ76129.1 or ODQ71930.1 or ODQ76129.1. Included by getModelFromHomology
- anthranilate + PRPP -> diphosphate + N-(5-phospho-beta-D-ribosyl)anthranilate in the cytoplasm. anthranilate phosphoribosyltransferase (EC 2.4.2.18), encoded by ODQ71165.1. Included by getModelFromHomology
- N-(5-phospho-beta-D-ribosyl)anthranilate -> 1-(2-carboxyphenylamino)-1-deoxy-D-ribulose 5-phosphate in the cytoplasm. phosphoribosylanthranilate isomerase (EC 5.3.1.24), encoded by ODQ75118.1 or ODQ75129.1. Included by getModelFromHomology
- 1-(2-carboxyphenylamino)-1-deoxy-D-ribulose 5-phosphate + H+ -> 1-C-(indol-3-yl)glycerol 3-phosphate + carbon dioxide + H2O in the cytoplasm. indole-3-glycerol-phosphate synthase (EC 4.1.1.48, 4.1.3.27), encoded by ODQ75118.1 or ODQ75129.1. Included by getModelFromHomology
- 1-C-(indol-3-yl)glycerol 3-phosphate + L-serine -> glyceraldehyde 3-phosphate + H2O + L-tryptophan in the cytoplasm. tryptophan synthase (indoleglycerol phosphate) (EC 4.2.1.20), encoded by ODQ71279.1 or ODQ71279.1. Included by getModelFromHomology
- D-fructose 1,6-bisphosphate <-> dihydroxyacetone phosphate + glyceraldehyde 3-phosphate in the cytoplasm. fructose-bisphosphate aldolase (EC 4.1.2.13), encoded by ODQ72705.1. Included by getModelFromHomology
- D-fructose 1-phosphate <-> D-glyceraldehyde + dihydroxyacetone phosphate in the cytoplasm. D-fructose 1-phosphate D-glyceraldehyde-3-phosphate-lyase (EC 4.1.2.13), encoded by ODQ72705.1. Included by getModelFromHomology
- sedoheptulose 1,7-bisphosphate <-> D-erythrose 4-phosphate + dihydroxyacetone phosphate in the cytoplasm. sedoheptulose 1,7-bisphosphate D-glyceraldehyde-3-phosphate-lyase (EC 4.1.2.13), encoded by ODQ72705.1. Included by getModelFromHomology
- D-erythrose 4-phosphate + H2O + phosphoenolpyruvate -> 7-phospho-2-dehydro-3-deoxy-D-arabino-heptonic acid + phosphate in the cytoplasm. 3-deoxy-D-arabino-heptulosonate 7-phosphate synthetase (EC 2.5.1.54), encoded by ODQ72126.1 or ODQ75752.1 or ODQ72126.1 or ODQ75752.1. Included by getModelFromHomology
- 7-phospho-2-dehydro-3-deoxy-D-arabino-heptonic acid -> 3-dehydroquinate + phosphate in the cytoplasm. 3-dehydroquinate synthase (EC 1.1.1.25, 2.5.1.19, 2.7.1.71, 4.2.1.10, 4.2.3.4), encoded by ODQ75844.1. Included by getModelFromHomology
- 3-dehydroquinate -> 3-dehydroshikimate + H2O in the cytoplasm. 3-dehydroquinate dehydratase (EC 1.1.1.25, 2.5.1.19, 2.7.1.71, 4.2.1.10, 4.2.3.4), encoded by ODQ75844.1. Included by getModelFromHomology
- 3-dehydroshikimate + H+ + NADPH -> NADP(+) + shikimate in the cytoplasm. shikimate dehydrogenase (EC 1.1.1.25, 2.5.1.19, 2.7.1.71, 4.2.1.10, 4.2.3.4), encoded by ODQ75844.1. Included by getModelFromHomology
- isocitrate + NADP(+) -> 2-oxoglutarate + carbon dioxide + NADPH in the cytoplasm. isocitrate dehydrogenase (NADP) (EC 1.1.1.42), encoded by ODQ71238.1. Included by getModelFromHomology
- 2-oxoadipic acid + L-glutamate <-> 2-oxoglutarate + L-2-aminoadipate in the cytoplasm. 2-aminoadipate transaminase (EC 2.6.1.39, 2.6.1.57, 2.6.1.7), encoded by ODQ72953.1. Included by getModelFromHomology
- 2-oxoglutarate + L-aspartate <-> L-glutamate + oxaloacetate in the cytoplasm. aspartate transaminase (EC 2.6.1.1), encoded by ODQ71164.1 or ODQ72051.1. Included by getModelFromHomology
- ATP + L-glutamate -> ADP + L-gamma-glutamyl phosphate in the cytoplasm. glutamate 5-kinase (EC 2.7.2.11), encoded by ODQ73694.1. Included by getModelFromHomology
- H+ + L-gamma-glutamyl phosphate + NADPH -> L-glutamic 5-semialdehyde + NADP(+) + phosphate in the cytoplasm. glutamate-5-semialdehyde dehydrogenase (EC 1.2.1.41), encoded by ODQ75834.1. Included by getModelFromHomology
- NADP(+) + prephenate -> 3-(4-hydroxyphenyl)pyruvate + carbon dioxide + NADPH in the cytoplasm. prephenate dehydrogenase (NADP) (EC 1.3.1.13), encoded by ODQ72077.1. Included by getModelFromHomology
- 3-(4-hydroxyphenyl)pyruvate + L-glutamate <-> 2-oxoglutarate + L-tyrosine in the cytoplasm. tyrosine transaminase (EC 2.6.1.39, 2.6.1.57), encoded by ODQ70471.1 or ODQ70511.1. Included by getModelFromHomology
- 2-oxoglutarate + H+ + L-glutamine + NADH -> 2 L-glutamate + NAD in the cytoplasm. glutamate synthase (NADH2) (EC 1.4.1.14), encoded by ODQ72409.1. Included by getModelFromHomology
- 3-(imidazol-4-yl)-2-oxopropyl dihydrogen phosphate + L-glutamate -> 2-oxoglutarate + L-histidinol phosphate in the cytoplasm. histidinol-phosphate transaminase (EC 2.6.1.9), encoded by ODQ76348.1. Included by getModelFromHomology
- 2-oxoglutarate + L-isoleucine <-> (S)-3-methyl-2-oxopentanoate + L-glutamate in the cytoplasm. isoleucine transaminase (EC 2.6.1.42), encoded by ODQ72828.1 or ODQ75243.1. Included by getModelFromHomology
- (S)-3-methyl-2-oxopentanoate + H+ -> 2-methylbutanal + carbon dioxide in the cytoplasm. 3-methyl-2-oxopentanoate decarboxylase (EC 4.1.1.-, 4.1.1.1, 4.1.1.43, 4.1.1.74), encoded by ODQ73413.1. Included by getModelFromHomology
- 2-methylbutanal + H+ + NADH -> 2-methylbutanol + NAD in the cytoplasm. aldehyde dehydrogenase (2-methylbutanol, NAD) (EC 1.1.1.-, 1.1.1.1, 1.1.1.284), encoded by ODQ68773.1 or ODQ69736.1 or ODQ69736.1 or ODQ73546.1. Included by getModelFromHomology
- 2-methylbutanal + H+ + NADPH -> 2-methylbutanol + NADP(+) in the cytoplasm. aldehyde dehydrogenase (2-methylbutanol, NADP) (EC 1.1.1.-, 1.1.1.2), encoded by ODQ69053.1 or ODQ70211.1 or ODQ70901.1 or ODQ71493.1 or ODQ71580.1 or ODQ73518.1 or ODQ74579.1 or ODQ75295.1 or ODQ76080.1 or ODQ69668.1 or ODQ70217.1 or ODQ70557.1 or ODQ71050.1 or ODQ71243.1 or ODQ72826.1 or ODQ69668.1 or ODQ70217.1 or ODQ70557.1 or ODQ71050.1 or ODQ71243.1 or ODQ72826.1 or ODQ68886.1 or ODQ70211.1 or ODQ70901.1 or ODQ71493.1 or ODQ73518.1 or ODQ75295.1 or ODQ76080.1 or ODQ69053.1 or ODQ70211.1 or ODQ70901.1 or ODQ71493.1 or ODQ71580.1 or ODQ73518.1 or ODQ74579.1 or ODQ75295.1 or ODQ76080.1 or ODQ70217.1 or ODQ70557.1 or ODQ71050.1 or ODQ71243.1 or ODQ72826.1 or ODQ69668.1 or ODQ70217.1 or ODQ70557.1 or ODQ71050.1 or ODQ72826.1. Included by getModelFromHomology
- 2-oxoglutarate + L-leucine <-> 4-methyl-2-oxopentanoate + L-glutamate in the cytoplasm. leucine transaminase (EC 2.6.1.42), encoded by ODQ72828.1 or ODQ75243.1. Included by getModelFromHomology
- 2-oxoglutarate + L-phenylalanine <-> keto-phenylpyruvate + L-glutamate in the cytoplasm. phenylalanine transaminase (EC 2.6.1.39, 2.6.1.57), encoded by ODQ70471.1 or ODQ70511.1. Included by getModelFromHomology
- L-phenylalanine + pyruvate <-> keto-phenylpyruvate + L-alanine in the cytoplasm. phenylalanine transaminase (EC 2.6.1.57, 2.6.1.7), encoded by ODQ70471.1 or ODQ70511.1. Included by getModelFromHomology
- keto-phenylpyruvate + L-tryptophan -> indole-3-pyruvate + L-phenylalanine in the cytoplasm. tryptophan transaminase (EC 2.6.1.57, 2.6.1.7), encoded by ODQ70471.1 or ODQ70511.1. Included by getModelFromHomology
- H+ + indole-3-pyruvate -> carbon dioxide + indol-3-ylacetaldehyde in the cytoplasm. indole-3-pyruvate decarboxylase (EC 4.1.1.-, 4.1.1.1, 4.1.1.43, 4.1.1.74), encoded by ODQ73413.1. Included by getModelFromHomology
- H+ + indol-3-ylacetaldehyde + NADH -> NAD + tryptophol in the cytoplasm. aldehyde dehydrogenase (tryptophol, NAD) (EC 1.1.1.-, 1.1.1.1, 1.1.1.284), encoded by ODQ68773.1 or ODQ69736.1 or ODQ69736.1 or ODQ73546.1. Included by getModelFromHomology
- glyoxylate + L-alanine -> L-glycine + pyruvate in the cytoplasm. alanine glyoxylate aminotransferase (EC 2.6.1.44), encoded by ODQ70843.1. Included by getModelFromHomology
- L-serine + THF <-> 5,10-methylenetetrahydrofolate + H2O + L-glycine in the cytoplasm. glycine hydroxymethyltransferase (EC 2.1.2.1), encoded by ODQ74139.1. Included by getModelFromHomology
- 5-phosphoribosylamine + ATP + L-glycine -> 5-phospho-ribosyl-glycineamide + ADP + H+ + phosphate in the cytoplasm. phosphoribosylglycinamidine synthetase (EC 6.3.3.1, 6.3.4.13), encoded by ODQ72589.1. Included by getModelFromHomology
- 10-formyl-THF + 5-phospho-ribosyl-glycineamide -> 5'-phosphoribosyl-N-formylglycineamide + H+ + THF in the cytoplasm. glycinamide ribotide transformylase (EC 2.1.2.2), encoded by ODQ73668.1. Identified from homology to Yarrowia lipolytica
- 5'-phosphoribosyl-N-formylglycineamide + ATP + H2O + L-glutamine -> 5'-phosphoribosyl-N-formylglycineamidine + ADP + H+ + L-glutamate + phosphate in the cytoplasm. 5'-phosphoribosylformyl glycinamidine synthetase (EC 6.3.5.3), encoded by ODQ72548.1. Included by getModelFromHomology
- 5'-phosphoribosyl-N-formylglycineamidine + ATP -> 5'-phosphoribosyl-5-aminoimidazole + ADP + 2 H+ + phosphate in the cytoplasm. phopshoribosylaminoimidazole synthetase (EC 6.3.3.1, 6.3.4.13), encoded by ODQ72589.1. Included by getModelFromHomology
- 3-phospho-hydroxypyruvate + L-glutamate -> 2-oxoglutarate + 3-phospho-serine in the cytoplasm. phosphoserine transaminase (EC 2.6.1.52), encoded by ODQ72647.1. Included by getModelFromHomology
- 2-oxoglutarate + erythro-4-hydroxy-L-glutamic acid -> 4-hydroxy-2-oxoglutarate + L-glutamate in the cytoplasm. L-erythro-4-hydroxyglutamate:2-oxoglutarate aminotransferase (EC 2.6.1.1), encoded by ODQ71164.1 or ODQ72051.1. Included by getModelFromHomology
- H+ + L-allysine + L-glutamate + NADPH -> H2O + L-saccharopine + NADP(+) in the cytoplasm. saccharopine dehydrogenase (NADP, L-glutamate forming) (EC 1.5.1.10), encoded by ODQ73895.1 or ODQ74455.1 or ODQ76371.1. Included by getModelFromHomology
- H2O + L-saccharopine + NAD -> 2-oxoglutarate + H+ + L-lysine + NADH in the cytoplasm. saccharopine dehydrogenase (NAD, L-lysine forming) (EC 1.5.1.7), encoded by ODQ71335.1. Included by getModelFromHomology
- 2-oxoglutarate + ornithine -> L-glutamate + L-glutamic 5-semialdehyde in the cytoplasm. ornithine transaminase (EC 2.6.1.13), encoded by ODQ71253.1. Included by getModelFromHomology
- 2-oxoglutarate + L-valine <-> 3-methyl-2-oxobutanoate + L-glutamate in the cytoplasm. valine transaminase (EC 2.6.1.42), encoded by ODQ72828.1 or ODQ75243.1. Included by getModelFromHomology
- 3-methyl-2-oxobutanoate + H+ -> carbon dioxide + isobutyraldehyde in the cytoplasm. 3-methyl-2-oxobutanoate decarboxylase (EC 4.1.1.-, 4.1.1.1, 4.1.1.43, 4.1.1.74), encoded by ODQ73413.1. Included by getModelFromHomology
- H+ + isobutyraldehyde + NADH -> isobutanol + NAD in the cytoplasm. aldehyde dehydrogenase (isobutyl alcohol, NAD) (EC 1.1.1.-, 1.1.1.1, 1.1.1.284), encoded by ODQ68773.1 or ODQ69736.1 or ODQ69736.1 or ODQ73546.1. Included by getModelFromHomology
- H+ + isobutyraldehyde + NADPH -> isobutanol + NADP(+) in the cytoplasm. aldehyde dehydrogenase (isobutyl alcohol, NADP) (EC 1.1.1.2), encoded by ODQ69668.1 or ODQ70217.1 or ODQ70557.1 or ODQ71050.1 or ODQ71243.1 or ODQ72826.1 or ODQ69668.1 or ODQ70217.1 or ODQ70557.1 or ODQ71050.1 or ODQ71243.1 or ODQ72826.1 or ODQ70217.1 or ODQ70557.1 or ODQ71050.1 or ODQ71243.1 or ODQ72826.1 or ODQ69668.1 or ODQ70217.1 or ODQ70557.1 or ODQ71050.1 or ODQ72826.1. Included by getModelFromHomology
- 2-oxoglutarate + L-tryptophan -> indole-3-pyruvate + L-glutamate in the cytoplasm. tryptophan transaminase (EC 2.6.1.39, 2.6.1.57), encoded by ODQ70471.1 or ODQ70511.1. Included by getModelFromHomology
- 3-phospho-serine + H2O -> L-serine + phosphate in the cytoplasm. phosphoserine phosphatase (L-serine) (EC 3.1.3.3), encoded by ODQ70510.1 or ODQ72644.1. Included by getModelFromHomology
- L-homocysteine + L-serine -> H2O + L-cystathionine in the cytoplasm. cystathionine beta-synthase (EC 4.2.1.22), encoded by ODQ72517.1. Included by getModelFromHomology
- H2O + L-cystathionine -> 2-oxobutanoate + ammonium + L-cysteine in the cytoplasm. cystathionine g-lyase (EC 4.4.1.1), encoded by ODQ69215.1 or ODQ69215.1 or ODQ70612.1 or ODQ72613.1. Included by getModelFromHomology
- L-cysteine + O-acetyl-L-homoserine -> acetate + H+ + L-cystathionine in the cytoplasm. cystathionine gamma-synthase (EC 2.5.1.48), encoded by ODQ73735.1. Included by getModelFromHomology
- L-cysteine + O-succinyl-L-homoserine <-> H+ + L-cystathionine + succinate in the cytoplasm. O-succinylhomoserine lyase (L-cysteine) (EC 4.4.1.1), encoded by ODQ73735.1 or ODQ69215.1 or ODQ69215.1 or ODQ70612.1 or ODQ72613.1. Included by getModelFromHomology
- L-serine -> ammonium + pyruvate in the cytoplasm. L-serine deaminase (EC 4.3.1.17, 4.3.1.19), encoded by ODQ69765.1 or ODQ72615.1. Included by getModelFromHomology
- H+ + pyruvate -> acetaldehyde + carbon dioxide in the cytoplasm. pyruvate decarboxylase (EC 4.1.1.-, 4.1.1.1, 4.1.1.43, 4.1.1.74), encoded by ODQ73413.1. Included by getModelFromHomology
- 2 acetaldehyde -> (R)-acetoin in the cytoplasm. acetaldehyde condensation (EC 4.1.1.-, 4.1.1.1, 4.1.1.43, 4.1.1.74), encoded by ODQ73413.1. Included by getModelFromHomology
- acetaldehyde + H+ + pyruvate -> (R)-acetoin + carbon dioxide in the cytoplasm. pyruvate decarboxylase (acetoin-forming) (EC 4.1.1.-, 4.1.1.1, 4.1.1.43, 4.1.1.74), encoded by ODQ73413.1. Included by getModelFromHomology
- acetaldehyde + H+ + NADH -> ethanol + NAD in the cytoplasm. alcohol dehydrogenase, (acetaldehyde to ethanol) (EC 1.1.1.1), encoded by ODQ68773.1 or ODQ69736.1 or ODQ69736.1. Included by getModelFromHomology
- ethanol + NAD -> acetaldehyde + H+ + NADH in the cytoplasm. alcohol dehydrogenase (ethanol to acetaldehyde) (EC 1.1.1.1), encoded by ODQ68773.1 or ODQ69736.1. Included by getModelFromHomology
- 3-(4-hydroxyphenyl)pyruvate + L-alanine <-> L-tyrosine + pyruvate in the cytoplasm. tyrosine transaminase (EC 2.6.1.57, 2.6.1.7), encoded by ODQ70471.1 or ODQ70511.1. Included by getModelFromHomology
- 10-formyl-THF + AICAR <-> phosphoribosyl-formamido-carboxamide + THF in the cytoplasm. phosphoribosylaminoimidazolecarboxamide formyltransferase (EC 2.1.2.3, 3.5.4.10), encoded by ODQ73503.1. Included by getModelFromHomology
- phosphoribosyl-formamido-carboxamide <-> H2O + IMP in the cytoplasm. inosine monophosphate cyclohydrolase (EC 2.1.2.3, 3.5.4.10), encoded by ODQ73503.1. Included by getModelFromHomology
- (S)-malate + NAD <-> H+ + NADH + oxaloacetate in the cytoplasm. malate dehydrogenase, cytoplasmic (EC 1.1.1.37), encoded by ODQ71211.1 or ODQ72602.1. Included by getModelFromHomology
- ATP + oxaloacetate -> ADP + carbon dioxide + phosphoenolpyruvate in the cytoplasm. phosphoenolpyruvate carboxykinase (EC 4.1.1.49), encoded by ODQ75488.1. Included by getModelFromHomology
- 3-phosphoshikimic acid + phosphoenolpyruvate -> 5-O-(1-carboxyvinyl)-3-phosphoshikimic acid + phosphate in the cytoplasm. 3-phosphoshikimate 1-carboxyvinyltransferase (EC 1.1.1.25, 2.5.1.19, 2.7.1.71, 4.2.1.10, 4.2.3.4), encoded by ODQ75844.1. Included by getModelFromHomology
- 5-O-(1-carboxyvinyl)-3-phosphoshikimic acid -> chorismate + phosphate in the cytoplasm. chorismate synthase (EC 4.2.3.5), encoded by ODQ72579.1. Included by getModelFromHomology
- chorismate + L-glutamine -> anthranilate + H+ + L-glutamate + pyruvate in the cytoplasm. anthranilate synthase (EC 4.1.3.27), encoded by (ODQ72190.1 and ODQ75118.1) or ODQ75129.1. Included by getModelFromHomology
- chorismate -> prephenate in the cytoplasm. chorismate mutase (EC 5.4.99.5), encoded by ODQ76639.1. Included by getModelFromHomology
- H+ + prephenate -> carbon dioxide + H2O + keto-phenylpyruvate in the cytoplasm. prephenate dehydratase (EC 4.2.1.51), encoded by ODQ72774.1. Included by getModelFromHomology
- 2-phospho-D-glyceric acid <-> H2O + phosphoenolpyruvate in the cytoplasm. enolase (EC 4.2.1.11), encoded by ODQ74427.1. Included by getModelFromHomology
- ADP + H+ + phosphoenolpyruvate -> ATP + pyruvate in the cytoplasm. pyruvate kinase (EC 2.7.1.40), encoded by ODQ76269.1. Included by getModelFromHomology
- ATP + H+ + L-2-aminoadipate + NADPH -> AMP + diphosphate + L-allysine + NADP(+) in the cytoplasm. L-aminoadipate-semialdehyde dehydrogenase (NADPH) (EC 1.2.1.31, 1.2.1.95, 2.7.8.7), encoded by RHTO_01494 and RHTO_06911. Identified by MENECO to produce biomass components
- ATP + shikimate -> 3-phosphoshikimic acid + ADP + H+ in the cytoplasm. shikimate kinase (EC 1.1.1.25, 2.5.1.19, 2.7.1.71, 4.2.1.10, 4.2.3.4), encoded by ODQ75844.1. Included by getModelFromHomology
- glyceraldehyde 3-phosphate + sedoheptulose 7-phosphate <-> D-erythrose 4-phosphate + D-fructose 6-phosphate in the cytoplasm. transaldolase (EC 2.2.1.2), encoded by ODQ75171.1. Included by getModelFromHomology
- D-erythrose 4-phosphate + D-xylulose 5-phosphate <-> D-fructose 6-phosphate + glyceraldehyde 3-phosphate in the cytoplasm. transketolase 2 (EC 2.2.1.1), encoded by ODQ68735.1 or ODQ71803.1 or ODQ73908.1 or ODQ68735.1 or ODQ71803.1 or ODQ73908.1. Included by getModelFromHomology
- D-glucose 6-phosphate <-> D-fructose 6-phosphate in the cytoplasm. glucose-6-phosphate isomerase (EC 5.3.1.9), encoded by ODQ75626.1. Included by getModelFromHomology
- D-fructose 6-phosphate + L-glutamine -> alpha-D-glucosamine 6-phosphate + L-glutamate in the cytoplasm. glutamine-fructose-6-phosphate transaminase (EC 2.6.1.16), encoded by ODQ70385.1 or ODQ70390.1 or ODQ70385.1 or ODQ70390.1. Included by getModelFromHomology
- alpha-D-glucosamine 1-phosphate <-> alpha-D-glucosamine 6-phosphate in the cytoplasm. phosphoglucosamine mutase (EC 5.4.2.3), encoded by ODQ73541.1. Included by getModelFromHomology
- D-mannose 6-phosphate <-> D-fructose 6-phosphate in the cytoplasm. mannose-6-phosphate isomerase (EC 5.3.1.8), encoded by ODQ73549.1. Included by getModelFromHomology
- ATP + D-fructose 6-phosphate -> ADP + D-fructose 1,6-bisphosphate + H+ in the cytoplasm. phosphofructokinase (EC 2.7.1.11), encoded by ODQ68926.1. Included by getModelFromHomology
- D-fructose 1,6-bisphosphate + H2O -> D-fructose 6-phosphate + phosphate in the cytoplasm. fructose-bisphosphatase (EC 3.1.3.11), encoded by ODQ71522.1. Included by getModelFromHomology
- glyceraldehyde 3-phosphate + NAD + phosphate <-> 1,3-bisphospho-D-glycerate + H+ + NADH in the cytoplasm. glyceraldehyde-3-phosphate dehydrogenase (EC 1.2.1.12), encoded by ODQ75822.1 or ODQ75822.1. Included by getModelFromHomology
- 1,3-bisphospho-D-glycerate + ADP <-> 3-phosphonato-D-glycerate(3-) + ATP in the cytoplasm. phosphoglycerate kinase (EC 2.7.2.3), encoded by ODQ69690.1. Included by getModelFromHomology
- 3-phosphonato-D-glycerate(3-) + NAD -> 3-phospho-hydroxypyruvate + H+ + NADH in the cytoplasm. phosphoglycerate dehydrogenase (EC 1.1.1.399, 1.1.1.95), encoded by ODQ74214.1 or ODQ70964.1 or ODQ76077.1. Included by getModelFromHomology
- 3-phosphonato-D-glycerate(3-) <-> 2-phospho-D-glyceric acid in the cytoplasm. phosphoglycerate mutase (EC 5.4.2.11), encoded by RHTO_04793 or RHTO_07535 or RHTO_07773. Identified by MENECO to produce biomass components
- 1,3-bisphospho-D-glycerate <-> H+ + 2,3-bisphospho-D-glyceric acid in the cytoplasm. diphosphoglyceromutase (EC 5.4.2.11), encoded by RHTO_07773. Identified by MENECO to produce biomass components
- D-xylulose 5-phosphate + ribose-5-phosphate <-> glyceraldehyde 3-phosphate + sedoheptulose 7-phosphate in the cytoplasm. transketolase 1 (EC 2.2.1.1), encoded by ODQ68735.1 or ODQ71803.1 or ODQ73908.1 or ODQ68735.1 or ODQ71803.1 or ODQ73908.1. Included by getModelFromHomology
- dihydroxyacetone phosphate <-> glyceraldehyde 3-phosphate in the cytoplasm. triose-phosphate isomerase (EC 5.3.1.1), encoded by ODQ69158.1 or ODQ69323.1. Included by getModelFromHomology
- ATP + sedoheptulose 7-phosphate -> ADP + H+ + sedoheptulose 1,7-bisphosphate in the cytoplasm. phosphofructokinase (s7p) (EC 2.7.1.11), encoded by ODQ68926.1. Included by getModelFromHomology
- sedoheptulose 1,7-bisphosphate -> phosphate + sedoheptulose 7-phosphate in the cytoplasm. sedoheptulose bisphosphatase (EC 3.1.3.37), encoded by ODQ74911.1. Included by getModelFromHomology
- H2O + L-glutamine + PRPP -> 5-phosphoribosylamine + diphosphate + L-glutamate in the cytoplasm. phosphoribosylpyrophosphate amidotransferase (EC 2.4.2.14), encoded by ODQ73568.1. Included by getModelFromHomology
- D-ribulose 5-phosphate <-> D-xylulose 5-phosphate in the cytoplasm. ribulose 5-phosphate 3-epimerase (EC 5.1.3.1), encoded by ODQ69509.1. Included by getModelFromHomology
- S-adenosyl-L-methionine + zymosterol -> fecosterol + H+ + S-adenosyl-L-homocysteine in the cytoplasm. S-adenosyl-methionine delta-24-sterol-c-methyltransferase (EC 2.1.1.41), encoded by ODQ71924.1. Included by getModelFromHomology
- fecosterol -> episterol in the cytoplasm. C-8 sterol isomerase (EC 5.-.-.-), encoded by ODQ70443.1. Included by getModelFromHomology
- episterol + H+ + NADPH + oxygen -> ergosta-5,7,24(28)-trien-3beta-ol + 2 H2O + NADP(+) in the cytoplasm. C-5 sterol desaturase (EC 1.14.19.20), encoded by ODQ71101.1. Included by getModelFromHomology
- ergosta-5,7,24(28)-trien-3beta-ol + H+ + NADPH + oxygen -> ergosta-5,7,22,24(28)-tetraen-3beta-ol + 2 H2O + NADP(+) in the cytoplasm. C-22 sterol desaturase (NADP) (EC 1.14.19.41), encoded by ODQ76372.1. Included by getModelFromHomology
- isopentenyl diphosphate <-> prenyl diphosphate(3-) in the cytoplasm. isopentenyl-diphosphate D-isomerase (EC 5.3.3.2), encoded by ODQ71283.1. Included by getModelFromHomology
- (R)-mevalonate + CTP -> (R)-5-phosphomevalonic acid + CDP + H+ in the cytoplasm. mevalonate kinase (ctp) (EC 2.7.1.36), encoded by ODQ69215.1 or ODQ70612.1 or ODQ72613.1. Included by getModelFromHomology
- ATP + CDP -> ADP + CTP in the cytoplasm. nucleoside diphosphate kinase (EC 2.7.4.6), encoded by RHTO_03292. Identified by MENECO to produce biomass components
- (R)-mevalonate + GTP -> (R)-5-phosphomevalonic acid + GDP + H+ in the cytoplasm. mevalonate kinase (gtp) (EC 2.7.1.36), encoded by ODQ69215.1 or ODQ70612.1 or ODQ72613.1. Included by getModelFromHomology
- (R)-mevalonate + UTP -> (R)-5-phosphomevalonic acid + H+ + UDP in the cytoplasm. mevalonate kinase (UTP) (EC 2.7.1.36), encoded by ODQ69215.1 or ODQ70612.1 or ODQ72613.1. Included by getModelFromHomology
- acetyl-CoA + L-homoserine -> coenzyme A + O-acetyl-L-homoserine in the cytoplasm. homoserine O-trans-acetylase (EC 2.3.1.31), encoded by ODQ74338.1. Included by getModelFromHomology
- methanethiol + O-acetyl-L-homoserine -> acetate + H+ + L-methionine in the cytoplasm. O-acetylhomoserine (thiol)-lyase (EC 2.5.1.47, 2.5.1.49), encoded by ODQ74956.1. Included by getModelFromHomology
- hydrogen sulfide + O-acetyl-L-homoserine -> acetate + H+ + L-homocysteine in the cytoplasm. O-acetylhomoserine (thiol)-lyase (EC 2.5.1.47, 2.5.1.49), encoded by ODQ74956.1. Included by getModelFromHomology
- (2S)-2-isopropyl-3-oxosuccinate + H+ -> 4-methyl-2-oxopentanoate + carbon dioxide in the mitochondrion. 2-oxo-4-methyl-3-carboxypentanoate decarboxylation (EC 2.6.1.42), encoded by ODQ72828.1 or ODQ75243.1. Included by getModelFromHomology
- 2-oxoglutarate + L-leucine <-> 4-methyl-2-oxopentanoate + L-glutamate in the mitochondrion. leucine transaminase (EC 2.6.1.42), encoded by ODQ72828.1 or ODQ75243.1. Included by getModelFromHomology
- 2-acetamido-5-oxopentanoate + L-glutamate -> 2-oxoglutarate + N(2)-acetyl-L-ornithine in the mitochondrion. acteylornithine transaminase (EC 2.6.1.11), encoded by ODQ75857.1. Included by getModelFromHomology
- 2-oxoglutarate + L-isoleucine <-> (S)-3-methyl-2-oxopentanoate + L-glutamate in the mitochondrion. isoleucine transaminase (EC 2.6.1.42), encoded by ODQ72828.1 or ODQ75243.1. Included by getModelFromHomology
- L-glutamate + oxaloacetate -> 2-oxoglutarate + L-aspartate in the mitochondrion. aspartate transaminase (EC 2.6.1.1), encoded by ODQ71164.1 or ODQ72051.1. Included by getModelFromHomology
- 2-oxoglutarate + erythro-4-hydroxy-L-glutamic acid -> 4-hydroxy-2-oxoglutarate + L-glutamate in the mitochondrion. L-erythro-4-hydroxyglutamate:2-oxoglutarate aminotransferase (EC 2.6.1.1), encoded by ODQ71164.1 or ODQ72051.1. Included by getModelFromHomology
- acetyl-CoA + L-glutamate -> coenzyme A + H+ + N-acetyl-L-glutamate in the mitochondrion. N-acteylglutamate synthase (EC 2.3.1.1, 2.3.1.35), encoded by ODQ73102.1. Included by getModelFromHomology
- ATP + N-acetyl-L-glutamate -> ADP + N-acetyl-L-gamma-glutamyl phosphate in the mitochondrion. acetylglutamate kinase (EC 1.2.1.38, 2.7.2.8), encoded by ODQ69693.1. Included by getModelFromHomology